Carbon metabolism - Staphylococcus delphini
KEGG pathway sdp01200
Organism: Staphylococcus delphini (Prokaryotes > Bacteria > Bacilli > Staphylococcus)
Genes are placed on KEGG's reference pathway by orthology. The organism may not use every step.
Class: Pathway map

Carbon metabolism is the most basic aspect of life. This map presents an overall view of central carbon metabolism, where the number of carbons is shown for each compound denoted by a circle, excluding a cofactor (CoA, CoM, THF, or THMPT) that is replaced by an asterisk. The map contains carbon utilization pathways of glycolysis (map00010), pentose phosphate pathway (map00030), and citrate cycle (map00020), and six known carbon fixation pathways (map00710 and map00720) as well as some pathways of methane metabolism (map00680). The six carbon fixation pathways are: (1) reductive pentose phosphate cycle (Calvin cycle) in plants and cyanobacteria that perform oxygenic photosynthesis, (2) reductive citrate cycle in photosynthetic green sulfur bacteria and some chemolithoautotrophs, (3) 3-hydroxypropionate bi-cycle in photosynthetic green nonsulfur bacteria, two variants of 4-hydroxybutyrate pathways in Crenarchaeota called (4) hydroxypropionate-hydroxybutyrate cycle and (5) dicarboxylate-hydroxybutyrate cycle, and (6) reductive acetyl-CoA pathway in methanogenic bacteria.

## Pentose phosphate pathway (Pentose phosphate cycle) (module M00004, complete in this genome)
(1) beta-D-Glucose 6-phosphate => D-Glucono-1,5-lactone 6-phosphate. beta-D-Glucose 6-phosphate + NADP+ <=> D-Glucono-1,5-lactone 6-phosphate + NADPH + H+ (R02736, EC 1.1.1.363, 1.1.1.49). Catalysed by glucose-6-phosphate 1-dehydrogenase: zwf (NCTC12225_01507). Alternatively: beta-D-Glucose 6-phosphate + NAD+ <=> D-Glucono-1,5-lactone 6-phosphate + NADH + H+ (R10907, EC 1.1.1.363). Catalysed by glucose-6-phosphate 1-dehydrogenase: zwf.
(2) D-Glucono-1,5-lactone 6-phosphate => 6-Phospho-D-gluconate. D-Glucono-1,5-lactone 6-phosphate + H2O <=> 6-Phospho-D-gluconate (R02035, EC 3.1.1.31). Catalysed by 6-phosphogluconolactonase: NCTC12225_00890.
(3) 6-Phospho-D-gluconate => D-Ribulose 5-phosphate. 6-Phospho-D-gluconate + NADP+ <=> D-Ribulose 5-phosphate + CO2 + NADPH + H+ (R01528, EC 1.1.1.44). Catalysed by 6-phosphogluconate dehydrogenase: gnd (NCTC12225_01504). Alternatively: 6-Phospho-D-gluconate + NAD+ <=> D-Ribulose 5-phosphate + CO2 + NADH + H+ (R10221, EC 1.1.1.343). Catalysed by 6-phosphogluconate dehydrogenase: gnd.
(4) D-Ribulose 5-phosphate <=> D-Xylulose 5-phosphate (R01529, EC 5.1.3.1). Catalysed by ribulose-phosphate 3-epimerase: rpe (NCTC12225_01812).
(5) From the product of step 3: D-Ribulose 5-phosphate <=> D-Ribose 5-phosphate. D-Ribose 5-phosphate <=> D-Ribulose 5-phosphate (R01056, EC 5.3.1.6). Catalysed by ribose 5-phosphate isomerase A: rpiA (NCTC12225_00558).
(6) D-Ribose 5-phosphate + D-Xylulose 5-phosphate <=> Sedoheptulose 7-phosphate + D-Glyceraldehyde 3-phosphate. Sedoheptulose 7-phosphate + D-Glyceraldehyde 3-phosphate <=> D-Ribose 5-phosphate + D-Xylulose 5-phosphate (R01641, EC 2.2.1.1). Catalysed by transketolase: tkt (NCTC12225_01638).
(7) Sedoheptulose 7-phosphate + D-Glyceraldehyde 3-phosphate <=> D-Erythrose 4-phosphate + D-Fructose 6-phosphate (R08575, EC 2.2.1.2). Catalysed by transaldolase: tal (NCTC12225_01221).
(8) D-Erythrose 4-phosphate + D-Xylulose 5-phosphate <=> D-Fructose 6-phosphate + D-Glyceraldehyde 3-phosphate. D-Fructose 6-phosphate + D-Glyceraldehyde 3-phosphate <=> D-Erythrose 4-phosphate + D-Xylulose 5-phosphate (R01067, EC 2.2.1.1). Catalysed by transketolase: tkt.
(9) D-Fructose 6-phosphate <=> alpha-D-Glucose 6-phosphate. alpha-D-Glucose 6-phosphate <=> D-Fructose 6-phosphate (R13199, EC 5.3.1.9). Catalysed by glucose-6-phosphate isomerase: pgi (NCTC12225_02102).
(10) alpha-D-Glucose 6-phosphate <=> beta-D-Glucose 6-phosphate (R02739, EC 5.3.1.9). Catalysed by glucose-6-phosphate isomerase: pgi.

## Glycolysis (Embden-Meyerhof pathway), glucose => pyruvate (module M00001, complete in this genome)
(1) alpha-D-Glucose => alpha-D-Glucose 6-phosphate. ATP + alpha-D-Glucose <=> ADP + alpha-D-Glucose 6-phosphate (R01786, EC 2.7.1.2). Catalysed by glucokinase: glk (NCTC12225_01466).
(2) alpha-D-Glucose 6-phosphate <=> D-Fructose 6-phosphate. Reaction R13199 (pgi), as in step 9 of module M00004.
(3) D-Fructose 6-phosphate => D-Fructose 1,6-bisphosphate. ATP + D-Fructose 6-phosphate <=> ADP + D-Fructose 1,6-bisphosphate (R00756, EC 2.7.1.11). Catalysed by 6-phosphofructokinase 1: pfkA (NCTC12225_01314).
(4) D-Fructose 1,6-bisphosphate <=> Glycerone phosphate + D-Glyceraldehyde 3-phosphate (R01068, EC 4.1.2.13). Catalysed by fructose-bisphosphate aldolase, class I: fda (NCTC12225_00248); fructose-bisphosphate aldolase, class II: fba (NCTC12225_00770).
(5) Glycerone phosphate <=> D-Glyceraldehyde 3-phosphate. D-Glyceraldehyde 3-phosphate <=> Glycerone phosphate (R01015, EC 5.3.1.1). Catalysed by triosephosphate isomerase (TIM): tpiA (NCTC12225_02187).
(6) D-Glyceraldehyde 3-phosphate <=> 3-Phospho-D-glyceroyl phosphate. D-Glyceraldehyde 3-phosphate + Orthophosphate + NAD+ <=> 3-Phospho-D-glyceroyl phosphate + NADH + H+ (R01061, EC 1.2.1.12, 1.2.1.59). Catalysed by glyceraldehyde 3-phosphate dehydrogenase (phosphorylating): gapA (NCTC12225_02189); glyceraldehyde-3-phosphate dehydrogenase (NAD(P)+) (phosphorylating): gapB (NCTC12225_01323). Alternatively: D-Glyceraldehyde 3-phosphate + Orthophosphate + NADP+ <=> 3-Phospho-D-glyceroyl phosphate + NADPH + H+ (R01063, EC 1.2.1.59). Catalysed by glyceraldehyde-3-phosphate dehydrogenase (NAD(P)+) (phosphorylating): gapB.
(7) 3-Phospho-D-glyceroyl phosphate <=> 3-Phospho-D-glycerate. ATP + 3-Phospho-D-glycerate <=> ADP + 3-Phospho-D-glyceroyl phosphate (R01512, EC 2.7.2.3). Catalysed by phosphoglycerate kinase: pgk (NCTC12225_02188).
(8) 3-Phospho-D-glycerate <=> 2-Phospho-D-glycerate. 2-Phospho-D-glycerate <=> 3-Phospho-D-glycerate (R01518, EC 5.4.2.11, 5.4.2.12). Catalysed by 2,3-bisphosphoglycerate-dependent phosphoglycerate mutase: NCTC12225_01196, gpmA (NCTC12225_02415); 2,3-bisphosphoglycerate-independent phosphoglycerate mutase: gpmI (NCTC12225_02186).
(9) 2-Phospho-D-glycerate <=> Phosphoenolpyruvate. 2-Phospho-D-glycerate <=> Phosphoenolpyruvate + H2O (R00658, EC 4.2.1.11). Catalysed by enolase 1/2/3: eno (NCTC12225_02185).
(10) Phosphoenolpyruvate => Pyruvate. ATP + Pyruvate <=> ADP + Phosphoenolpyruvate (R00200, EC 2.7.1.40). Catalysed by pyruvate kinase: pyk (NCTC12225_01315).

## Citrate cycle (TCA cycle, Krebs cycle) (module M00009, complete in this genome)
(1) Acetyl-CoA + Oxaloacetate <=> Citrate. Citrate + CoA <=> Acetyl-CoA + H2O + Oxaloacetate (R00351, EC 2.3.3.1, 2.3.3.5). Catalysed by citrate synthase: gltA (NCTC12225_01316).
(2) Citrate => Isocitrate. Citrate <=> cis-Aconitate + H2O (R01325, EC 4.2.1.3). Catalysed by aconitate hydratase: acnA (NCTC12225_01631). Then: Isocitrate <=> cis-Aconitate + H2O (R01900, EC 4.2.1.3). Catalysed by aconitate hydratase: acnA. Alternatively: Citrate <=> Isocitrate (R01324, EC 4.2.1.3). Catalysed by aconitate hydratase: acnA.
(3) Isocitrate => 2-Oxoglutarate. Isocitrate + NADP+ <=> Oxalosuccinate + NADPH + H+ (R01899, EC 1.1.1.42). Catalysed by isocitrate dehydrogenase: icd (NCTC12225_01317). Then: Oxalosuccinate <=> 2-Oxoglutarate + CO2 (R00268, EC 1.1.1.42). Catalysed by isocitrate dehydrogenase: icd. Alternatively: Isocitrate + NADP+ <=> 2-Oxoglutarate + CO2 + NADPH + H+ (R00267, EC 1.1.1.42). Catalysed by isocitrate dehydrogenase: icd.
(4) 2-Oxoglutarate + Enzyme N6-(lipoyl)lysine => [Dihydrolipoyllysine-residue succinyltransferase] S-succinyldihydrolipoyllysine. 2-Oxoglutarate + Thiamin diphosphate <=> 3-Carboxy-1-hydroxypropyl-ThPP + CO2 (R00621, EC 1.2.4.2). Catalysed by 2-oxoglutarate dehydrogenase E1 component: sucA (NCTC12225_01585). Then: 3-Carboxy-1-hydroxypropyl-ThPP + Enzyme N6-(lipoyl)lysine <=> [Dihydrolipoyllysine-residue succinyltransferase] S-succinyldihydrolipoyllysine + Thiamin diphosphate (R03316, EC 1.2.4.2). Catalysed by 2-oxoglutarate dehydrogenase E1 component: sucA. Alternatively: 2-Oxoglutarate + Enzyme N6-(lipoyl)lysine <=> [Dihydrolipoyllysine-residue succinyltransferase] S-succinyldihydrolipoyllysine + CO2 (R01700, EC 1.2.4.2). Catalysed by 2-oxoglutarate dehydrogenase E1 component: sucA.
(5) [Dihydrolipoyllysine-residue succinyltransferase] S-succinyldihydrolipoyllysine => Succinyl-CoA + Enzyme N6-(dihydrolipoyl)lysine. Succinyl-CoA + Enzyme N6-(dihydrolipoyl)lysine <=> CoA + [Dihydrolipoyllysine-residue succinyltransferase] S-succinyldihydrolipoyllysine (R02570, EC 2.3.1.61). Catalysed by 2-oxoglutarate dehydrogenase E2 component (dihydrolipoamide succinyltransferase): sucB (NCTC12225_01586).
(6) Enzyme N6-(dihydrolipoyl)lysine => Enzyme N6-(lipoyl)lysine. Enzyme N6-(dihydrolipoyl)lysine + NAD+ <=> Enzyme N6-(lipoyl)lysine + NADH + H+ (R07618, EC 1.8.1.4). Catalysed by dihydrolipoyl dehydrogenase: pdhD_1 (NCTC12225_01497), pdhD_2 (NCTC12225_01935).
* Alternative to steps 4-5: 2-Oxoglutarate <=> Succinyl-CoA. 2 Reduced ferredoxin + Succinyl-CoA + CO2 + 2 H+ <=> 2 Oxidized ferredoxin + 2-Oxoglutarate + CoA (R01197, EC 1.2.7.11, 1.2.7.3). Catalysed by 2-oxoglutarate/2-oxoacid ferredoxin oxidoreductase subunit alpha: NCTC12225_01709; 2-oxoglutarate/2-oxoacid ferredoxin oxidoreductase subunit beta: porB (NCTC12225_01708).
(7) Succinyl-CoA <=> Succinate. ATP + Succinate + CoA <=> ADP + Orthophosphate + Succinyl-CoA (R00405, EC 6.2.1.5). Catalysed by succinyl-CoA synthetase alpha subunit: sucD (NCTC12225_01768); succinyl-CoA synthetase beta subunit: sucC (NCTC12225_01769).
(8) Succinate <=> Fumarate. Quinone + Succinate <=> Hydroquinone + Fumarate (R02164, EC 1.3.5.1). Catalysed by succinate dehydrogenase flavoprotein subunit: sdhA (NCTC12225_01888); succinate dehydrogenase iron-sulfur subunit: sdhB (NCTC12225_01887); succinate dehydrogenase cytochrome b subunit: sdhC (NCTC12225_01889).
(9) Fumarate <=> (S)-Malate. (S)-Malate <=> Fumarate + H2O (R01082, EC 4.2.1.2). Catalysed by fumarate hydratase, class II: fumC (NCTC12225_00999).
(10) (S)-Malate => Oxaloacetate. (S)-Malate + NAD+ <=> Oxaloacetate + NADH + H+ (R00342, EC 1.1.1.37). Catalysed by malate dehydrogenase: mdh (NCTC12225_02273). Alternatively: (S)-Malate + Quinone <=> Oxaloacetate + Hydroquinone (R00361, EC 1.1.5.4). Catalysed by malate dehydrogenase (quinone): mqo2 (NCTC12225_00196), mqo1 (NCTC12225_00519).

## Formaldehyde assimilation, ribulose monophosphate pathway (module M00345, complete in this genome)
(1) D-Ribulose 5-phosphate + Formaldehyde <=> D-arabino-Hex-3-ulose 6-phosphate (R05338, EC 4.1.2.43). Catalysed by 3-hexulose-6-phosphate synthase: hxlA (NCTC12225_02420).
(2) D-arabino-Hex-3-ulose 6-phosphate <=> D-Fructose 6-phosphate (R05339, EC 5.3.1.27). Catalysed by 6-phospho-3-hexuloisomerase: hxlB (NCTC12225_02419).
(3) D-Fructose 6-phosphate => D-Fructose 1,6-bisphosphate. Reaction R00756 (pfkA), as in step 3 of module M00001.
(4) D-Fructose 1,6-bisphosphate <=> D-Glyceraldehyde 3-phosphate. Reaction R01068 (fda, fba), as in step 4 of module M00001.

## Glycine cleavage system (module M00621, complete in this genome)
(1) Glycine + Lipoylprotein <=> [Protein]-S8-aminomethyldihydrolipoyllysine + CO2 (R03425, EC 1.4.4.2). Catalysed by glycine cleavage system P protein (glycine dehydrogenase) subunit 1: gcvPA (NCTC12225_01477); glycine cleavage system P protein (glycine dehydrogenase) subunit 2: gcvPB (NCTC12225_01478).
(2) [Protein]-S8-aminomethyldihydrolipoyllysine + Tetrahydrofolate <=> Dihydrolipoylprotein + 5,10-Methylenetetrahydrofolate + Ammonia (R04125, EC 2.1.2.10). Catalysed by glycine cleavage system T protein (aminomethyltransferase): gcvT (NCTC12225_01476).
(3) Dihydrolipoylprotein => Lipoylprotein. Dihydrolipoylprotein + NAD+ <=> Lipoylprotein + NADH + H+ (R03815, EC 1.8.1.4). Catalysed by dihydrolipoyl dehydrogenase: pdhD_1, pdhD_2.
(4) From the substrate of step 2: Glycine + Tetrahydrofolate => Ammonia + 5,10-Methylenetetrahydrofolate. Glycine + Tetrahydrofolate + NAD+ <=> 5,10-Methylenetetrahydrofolate + Ammonia + CO2 + NADH + H+ (R01221, EC 1.4.1.27). Catalysed by glycine cleavage system P protein (glycine dehydrogenase) subunit 1: gcvPA; glycine cleavage system P protein (glycine dehydrogenase) subunit 2: gcvPB; dihydrolipoyl dehydrogenase: pdhD_1, pdhD_2; glycine cleavage system T protein (aminomethyltransferase): gcvT; glycine cleavage system H protein: gcvH (NCTC12225_02164).

## Cysteine biosynthesis, serine => cysteine (module M00021, complete in this genome)
(1) L-Serine => O-Acetyl-L-serine. L-Serine + Acetyl-CoA <=> O-Acetyl-L-serine + CoA (R00586, EC 2.3.1.30). Catalysed by serine O-acetyltransferase: cysE (NCTC12225_02463).
(2) O-Acetyl-L-serine + Hydrogen sulfide => L-Cysteine. O-Acetyl-L-serine + Hydrogen sulfide <=> L-Cysteine + Acetate (R00897, EC 2.5.1.47). Catalysed by cysteine synthase: cysK (NCTC12225_02501).

## Phosphate acetyltransferase-acetate kinase pathway, acetyl-CoA => acetate (module M00579, complete in this genome)
(1) Acetyl-CoA <=> Acetyl phosphate. Acetyl-CoA + Orthophosphate <=> CoA + Acetyl phosphate (R00230, EC 2.3.1.8). Catalysed by phosphate acetyltransferase: pta_2 (NCTC12225_02394).
(2) Acetyl phosphate <=> Acetate. ATP + Acetate <=> ADP + Acetyl phosphate (R00315, EC 2.7.2.1). Catalysed by acetate kinase: ackA (NCTC12225_01301).

## Reductive citrate cycle (Arnon-Buchanan cycle) (module M00173, partly present)
(1) Acetyl-CoA <=> Pyruvate. 2 Reduced ferredoxin + Acetyl-CoA + CO2 + 2 H+ <=> 2 Oxidized ferredoxin + Pyruvate + CoA (R01196, EC 1.2.7.11). Catalysed by 2-oxoglutarate/2-oxoacid ferredoxin oxidoreductase subunit alpha: NCTC12225_01709; 2-oxoglutarate/2-oxoacid ferredoxin oxidoreductase subunit beta: porB.
(2) Pyruvate => Phosphoenolpyruvate. ATP + Pyruvate + Orthophosphate <=> AMP + Phosphoenolpyruvate + Diphosphate (R00206, EC 2.7.9.1). Catalysed by pyruvate, orthophosphate dikinase: ppdK (NCTC12225_02574).
(3) Phosphoenolpyruvate => Oxaloacetate. Reaction R00345. No gene is listed for this step.
* Alternative to steps 2-3: Pyruvate => Oxaloacetate. ATP + Pyruvate + HCO3- <=> ADP + Orthophosphate + Oxaloacetate (R00344, EC 6.4.1.1). Catalysed by pyruvate carboxylase: pyc (NCTC12225_01916).
(4) Oxaloacetate <=> (S)-Malate. Reaction R00342 (mdh), as in step 10 of module M00009.
(5) (S)-Malate <=> Fumarate. Reaction R01082 (fumC), as in step 9 of module M00009.
(6) Fumarate <=> Succinate. Reaction R02164 (sdhA, sdhB, sdhC), as in step 8 of module M00009.
(7) Succinate <=> Succinyl-CoA. Reaction R00405 (sucD, sucC), as in step 7 of module M00009.
(8) Succinyl-CoA <=> 2-Oxoglutarate. Reaction R01197 (NCTC12225_01709, porB), as in the alternative to steps 4-5 of module M00009.
(9) 2-Oxoglutarate <=> Isocitrate. Reaction R00267 (icd), as in step 3 of module M00009.
(10) Isocitrate => cis-Aconitate. Reaction R01900 (acnA), as in step 2 of module M00009.
(11) cis-Aconitate => Citrate. Reaction R01325 (acnA), as in step 2 of module M00009.
(12) Citrate => (3S)-Citryl-CoA. Reaction R01322. No gene is listed for this step.
(13) (3S)-Citryl-CoA => Oxaloacetate + Acetyl-CoA. Reaction R00354. No gene is listed for this step.

## Further reactions
* Acetyl-CoA => Malonyl-CoA. ATP + Acetyl-CoA + HCO3- <=> ADP + Orthophosphate + Malonyl-CoA (R00742, EC 6.4.1.2). Catalysed by acetyl-CoA carboxylase, biotin carboxylase subunit: accC_1 (NCTC12225_01405), accC_2 (NCTC12225_01486); acetyl-CoA carboxylase carboxyl transferase subunit alpha: accA (NCTC12225_01313); acetyl-CoA carboxylase carboxyl transferase subunit beta: accD (NCTC12225_01312); acetyl-CoA carboxylase biotin carboxyl carrier protein: accB_1 (NCTC12225_01404), accB_2 (NCTC12225_01485).
* (S)-3-Hydroxybutanoyl-CoA <=> Acetoacetyl-CoA. (S)-3-Hydroxybutanoyl-CoA + NAD+ <=> Acetoacetyl-CoA + NADH + H+ (R01975, EC 1.1.1.35). Catalysed by 3-hydroxyacyl-CoA dehydrogenase: NCTC12225_00210.
* Acetoacetyl-CoA <=> Acetyl-CoA. 2 Acetyl-CoA <=> CoA + Acetoacetyl-CoA (R00238, EC 2.3.1.9). Catalysed by acetyl-CoA C-acetyltransferase: NCTC12225_00111, vraB (NCTC12225_02413).
* D-Erythrose 4-phosphate + Glycerone phosphate => Sedoheptulose 1,7-bisphosphate. Sedoheptulose 1,7-bisphosphate <=> Glycerone phosphate + D-Erythrose 4-phosphate (R01829, EC 4.1.2.13). Catalysed by fructose-bisphosphate aldolase, class I: fda; fructose-bisphosphate aldolase, class II: fba.
* Hydrogen peroxide => Oxygen. 2 Hydrogen peroxide <=> Oxygen + 2 H2O (R00009, EC 1.11.1.6). Catalysed by catalase: katA (NCTC12225_00167), katB (NCTC12225_02668).
* Glycine => L-Serine. 5,10-Methylenetetrahydrofolate + Glycine + H2O <=> Tetrahydrofolate + L-Serine (R00945, EC 2.1.2.1). Catalysed by glycine hydroxymethyltransferase: glyA (NCTC12225_00782).
* (S)-Malate <=> Pyruvate. (S)-Malate + NAD+ <=> Pyruvate + CO2 + NADH + H+ (R00214, EC 1.1.1.38). Catalysed by malate dehydrogenase (oxaloacetate-decarboxylating): maeB (NCTC12225_01311).
* Acetate => Acetyl-CoA. ATP + Acetate + CoA <=> AMP + Diphosphate + Acetyl-CoA (R00235, EC 6.2.1.1). Catalysed by acetyl-CoA synthetase: acsA (NCTC12225_01266).
* Formate + Tetrahydrofolate => 10-Formyltetrahydrofolate. Tetrahydrofolate + Formate + ATP <=> ADP + Orthophosphate + 10-Formyltetrahydrofolate (R00943, EC 6.3.4.3). Catalysed by formate--tetrahydrofolate ligase: fhs (NCTC12225_01267).
* 10-Formyltetrahydrofolate => 5,10-Methenyltetrahydrofolate. 5,10-Methenyltetrahydrofolate + H2O <=> 10-Formyltetrahydrofolate + H+ (R01655, EC 3.5.4.9). Catalysed by methylenetetrahydrofolate dehydrogenase (NADP+) / methenyltetrahydrofolate cyclohydrolase: folD (NCTC12225_01970).
* 5,10-Methenyltetrahydrofolate => 5,10-Methylenetetrahydrofolate. 5,10-Methylenetetrahydrofolate + NADP+ <=> 5,10-Methenyltetrahydrofolate + NADPH (R01220, EC 1.5.1.5). Catalysed by methylenetetrahydrofolate dehydrogenase (NADP+) / methenyltetrahydrofolate cyclohydrolase: folD.
* 3-Oxopropanoate => Acetyl-CoA. 3-Oxopropanoate + CoA + NAD+ <=> Acetyl-CoA + CO2 + NADH + H+ (R00705, EC 1.2.1.18, 1.2.1.27). Catalysed by malonate-semialdehyde dehydrogenase (acetylating) / methylmalonate-semialdehyde dehydrogenase: iolA (NCTC12225_00250).
* 3-Oxopropanoate => Acetyl-CoA. 3-Oxopropanoate + CoA + NADP+ <=> Acetyl-CoA + CO2 + NADPH + H+ (R00706, EC 1.2.1.18). Catalysed by malonate-semialdehyde dehydrogenase (acetylating) / methylmalonate-semialdehyde dehydrogenase: iolA.
* Oxaloacetate => Phosphoenolpyruvate. ATP + Oxaloacetate <=> ADP + Phosphoenolpyruvate + CO2 (R00341, EC 4.1.1.49). Catalysed by phosphoenolpyruvate carboxykinase (ATP): pckA (NCTC12225_01211).
* 3-Phospho-D-glycerate => 3-Phosphonooxypyruvate. 3-Phospho-D-glycerate + NAD+ <=> 3-Phosphonooxypyruvate + NADH + H+ (R01513, EC 1.1.1.95). Catalysed by D-3-phosphoglycerate dehydrogenase / 2-oxoglutarate reductase: serA (NCTC12225_01274).
* D-Ribose 5-phosphate <=> 5-Phospho-alpha-D-ribose 1-diphosphate. ATP + D-Ribose 5-phosphate <=> AMP + 5-Phospho-alpha-D-ribose 1-diphosphate (R01049, EC 2.7.6.1). Catalysed by ribose-phosphate pyrophosphokinase: prs (NCTC12225_02514).
* (Z)-But-2-ene-1,2,3-tricarboxylate <=> (2S,3R)-3-Hydroxybutane-1,2,3-tricarboxylate. (2S,3R)-3-Hydroxybutane-1,2,3-tricarboxylate <=> (Z)-But-2-ene-1,2,3-tricarboxylate + H2O (R04425, EC 4.2.1.99). Catalysed by aconitate hydratase A / 2-methylisocitrate dehydratase: acnA.
* Pyruvate => Acetyl-CoA. Pyruvate + CoA + NAD+ <=> Acetyl-CoA + CO2 + NADH + H+ (R00209, EC 1.2.1.104). Catalysed by pyruvate dehydrogenase E1 component subunit alpha: pdhA (NCTC12225_01938); pyruvate dehydrogenase E1 component subunit beta: pdhB (NCTC12225_01937); dihydrolipoyl dehydrogenase: pdhD_1, pdhD_2; pyruvate dehydrogenase E2 component (dihydrolipoyllysine-residue acetyltransferase): pdhC_2 (NCTC12225_01936).
* 2-Oxoglutarate => Succinyl-CoA. 2-Oxoglutarate + CoA + NAD+ <=> Succinyl-CoA + CO2 + NADH + H+ (R08549, EC 1.2.1.105). Catalysed by 2-oxoglutarate dehydrogenase E1 component: sucA; dihydrolipoyl dehydrogenase: pdhD_1, pdhD_2; 2-oxoglutarate dehydrogenase E2 component (dihydrolipoamide succinyltransferase): sucB.
* alpha-D-Glucose 6-phosphate <=> beta-D-Fructose 6-phosphate (R02740, EC 5.3.1.9). Catalysed by glucose-6-phosphate isomerase: pgi.
* L-Serine => Ammonia + Pyruvate. L-Serine <=> Pyruvate + Ammonia (R00220, EC 4.3.1.17, 4.3.1.19). Catalysed by L-serine dehydratase: sdaAA1 (NCTC12225_00450), sdaAB1 (NCTC12225_00451), sdaAA2 (NCTC12225_01806), sdaAB2 (NCTC12225_01807); threonine dehydratase: ilvA-1 (NCTC12225_00040), ilvA-2 (NCTC12225_00836).
* Ammonia => Carbamoyl phosphate. ATP + Ammonia + HCO3- <=> ADP + Carbamoyl phosphate + H2O (R00150, EC 2.7.2.2). Catalysed by carbamate kinase: arcC (NCTC12225_00055).
* Formate => CO2. Formate + NAD+ <=> H+ + CO2 + NADH (R00519, EC 1.17.1.9). Catalysed by formate dehydrogenase major subunit: fdhA (NCTC12225_00587).
* D-Gluconic acid => 6-Phospho-D-gluconate. ATP + D-Gluconic acid <=> ADP + 6-Phospho-D-gluconate (R01737, EC 2.7.1.12). Catalysed by gluconokinase: gntK (NCTC12225_00882).
* Formamide => Formate + Ammonia. Formamide + H2O <=> Formate + Ammonia (R00524, EC 3.5.1.49). Catalysed by formamidase: fmdA (NCTC12225_02113).

## Modules complete in this genome
* Cysteine biosynthesis, serine => cysteine (M00021)
* Formaldehyde assimilation, ribulose monophosphate pathway (M00345)
* Citrate cycle, first carbon oxidation, oxaloacetate => 2-oxoglutarate (M00010)
* Citrate cycle, second carbon oxidation, 2-oxoglutarate => oxaloacetate (M00011)
* Glycolysis, core module involving three-carbon compounds (M00002)
* Pentose phosphate pathway (Pentose phosphate cycle) (M00004)
* PRPP biosynthesis, ribose-5P => PRPP (M00005)
* Pentose phosphate pathway, oxidative phase, glucose-6P => ribulose-5P (M00006)
* Glycolysis (Embden-Meyerhof pathway), glucose => pyruvate (M00001)
* Pentose phosphate pathway, non-oxidative phase, fructose-6P => ribose-5P (M00007)
* Citrate cycle (TCA cycle, Krebs cycle) (M00009)
* Glycine cleavage system (M00621)
* Phosphate acetyltransferase-acetate kinase pathway, acetyl-CoA => acetate (M00579)
* Pentose phosphate pathway, archaea, fructose-6P => ribose-5P (M00580)
* Pyruvate oxidation, pyruvate => acetyl-CoA (M00307)
